One subsystem of Path2Models BMID000000141876, a genome-scale metabolic model of Mycoplasma agalactiae (strain PG2): 8 reactions and 6 genes.
The model assigns no subsystems; reactions are grouped by the KEGG pathway of their KEGG reaction, so a group may be only a fragment of its pathway. Arrows are two-way because the pipeline did not curate directions.

reaction | equation | compartment | EC | gene rule | PMID
ATP:dephospho-CoA 3'-phosphotransferase | H(+) + CoA + ADP <-> ATP + 3'-dephospho-CoA(2-) | intracellular | 2.7.1.24 | coaE [MAG_6660] | -
ATP:pantetheine-4'-phosphate adenylyltransferase | H(+) + ATP + D-pantetheine 4'-phosphate <-> diphosphate(3-) + 3'-dephospho-CoA(2-) | intracellular | 2.7.7.3 | coaD [MAG_1410] or MetaCyc_GC0J_146_MONOMER | -
Dephospho-CoA nucleotidohydrolase | H2O + 3'-dephospho-CoA(2-) <-> 2 H(+) + AMP + D-pantetheine 4'-phosphate | intracellular | 3.6.1.9 | coaD [MAG_1410] | -
N-[(R)-4'-Phosphopantothenoyl]-L-cysteine carboxy-lyase | H(+) + N-[(R)-4-phosphonatopantothenoyl]-L-cysteinate <-> CO(2) + D-pantetheine 4'-phosphate | intracellular | 4.1.1.36 | - | -
[Acyl-carrier-protein] 4'-pantetheine-phosphohydrolase | H2O + holo-[acyl-carrier protein] <-> apo-[acyl-carrier protein] + D-pantetheine 4'-phosphate | intracellular | 3.1.4.14 | MetaCyc_GC0J_516_MONOMER | -
CoA:apo-[acyl-carrier-protein] pantetheinephosphotransferase | CoA + apo-[acyl-carrier protein] <-> adenosine 3',5'-bisphosphate + holo-[acyl-carrier protein] | intracellular | 2.7.8.-, 2.7.8.7 | MAG_RS03690 [MAG_7230] or MetaCyc_GC0J_837_MONOMER | -
(R)-4'-Phosphopantothenate:L-cysteine ligase | (R)-4'-phosphopantothenate + L-cysteine zwitterion + CTP(3-) <-> H(+) + diphosphate(3-) + CMP + N-[(R)-4-phosphonatopantothenoyl]-L-cysteinate | intracellular | 6.3.2.5 | - | -
L-Valine:2-oxoglutarate aminotransferase | 3-methyl-2-oxobutanoate + L-glutamate <-> L-valine zwitterion + 2-oxoglutarate | intracellular | 2.6.1.42, 2.6.1.6 | - | -

Subsystem: Pantothenate and CoA biosynthesis